# Cardiolipin Biosynthesis CL(22:6(4Z,7Z,10Z,13Z,16Z,19Z)/22:5(4Z,7Z,10Z,13Z,16Z)/20:2(11Z,14Z)/18:0) (SMP0254529)

Organism: Homo sapiens
Category: Metabolite Pathway / Metabolic

## Summary
Cardiolipin (CL) is an important component of the inner mitochondrial membrane where it constitutes about 20% of the total lipid composition. It is essential for the optimal function of numerous enzymes that are involved in mitochondrial energy metabolism (Wikipedia). Cardiolipin biosynthesis occurs mainly in the mitochondria, but there also exists an alternative synthesis route for CDP-diacylglycerol that takes place in the endoplasmic reticulum. This second route may supplement this pathway. All membrane-localized enzymes are coloured dark green in the image. First, dihydroxyacetone phosphate (or glycerone phosphate) from glycolysis is used by the cytosolic enzyme glycerol-3-phosphate dehydrogenase [NAD(+)] to synthesize sn-glycerol 3-phosphate. Second, the mitochondrial outer membrane enzyme glycerol-3-phosphate acyltransferase esterifies an acyl-group to the sn-1 position of sn-glycerol 3-phosphate to form 1-acyl-sn-glycerol 3-phosphate (lysophosphatidic acid or LPA). Third, the enzyme 1-acyl-sn-glycerol-3-phosphate acyltransferase converts LPA into phosphatidic acid (PA or 1,2-diacyl-sn-glycerol 3-phosphate) by esterifying an acyl-group to the sn-2 position of the glycerol backbone. PA is then transferred to the inner mitochondrial membrane to continue cardiolipin synthesis. Fourth, magnesium-dependent phosphatidate cytidylyltransferase catalyzes the conversion of PA into CDP-diacylglycerol. Fifth, CDP-diacylglycerol--glycerol-3-phosphate 3-phosphatidyltransferase synthesizes phosphatidylglycerophosphate (PGP). Sixth, phosphatidylglycerophosphatase and protein-tyrosine phosphatase dephosphorylates PGP to form phosphatidylglycerol (PG). Last, cardiolipin synthase catalyzes the synthesis of cardiolipin by transferring a phosphatidyl group from a second CDP-diacylglycerol to PG. It requires a divalent metal cation cofactor.

## Reactions among these elements
1. Dihydroxyacetone phosphate + NADH => Glycerol 3-phosphate + NAD; catalyst: Glycerol-3-phosphate dehydrogenase [NAD(+)], cytoplasmic (GPD1)
2. Docosahexaenoyl-CoA + Glycerol 3-phosphate => Coenzyme A + LysoPA(22:6(4Z,7Z,10Z,13Z,16Z,19Z)/0:0); catalyst: Glycerol-3-phosphate acyltransferase (GPAM)
3. LysoPA(22:6(4Z,7Z,10Z,13Z,16Z,19Z)/0:0) + Osbondoyl-CoA => PA(22:6(4Z,7Z,10Z,13Z,16Z,19Z)/22:5(4Z,7Z,10Z,13Z,16Z)) + Coenzyme A; catalyst: 1-Acyl-sn-glycerol-3-phosphate acyltransferase epsilon (AGPAT5)
4. Cytidine triphosphate + PA(22:6(4Z,7Z,10Z,13Z,16Z,19Z)/22:5(4Z,7Z,10Z,13Z,16Z)) => Pyrophosphate + CDP-DG(22:6(4Z,7Z,10Z,13Z,16Z,19Z)/22:5(4Z,7Z,10Z,13Z,16Z)); catalyst: Phosphatidate cytidylyltransferase 2 (CDS2)
5. CDP-DG(22:6(4Z,7Z,10Z,13Z,16Z,19Z)/22:5(4Z,7Z,10Z,13Z,16Z)) + Glycerol 3-phosphate => PGP(22:6(4Z,7Z,10Z,13Z,16Z,19Z)/22:5(4Z,7Z,10Z,13Z,16Z)) + Cytidine monophosphate; catalyst: CDP-diacylglycerol--glycerol-3-phosphate 3-phosphatidyltransferase, mitochondrial (PGS1)

## Proteins
Glycerol-3-phosphate dehydrogenase [NAD(+)], cytoplasmic (GPD1, P21695); 1-Acyl-sn-glycerol-3-phosphate acyltransferase epsilon (AGPAT5, Q9NUQ2); Phosphatidate cytidylyltransferase 2 (CDS2, O95674); CDP-diacylglycerol--glycerol-3-phosphate 3-phosphatidyltransferase, mitochondrial (PGS1, Q32NB8); Phosphatidylglycerophosphatase and protein-tyrosine phosphatase 1 (PTPMT1, Q8WUK0); Cardiolipin synthase (CRLS1, Q9UJA2); Glycerol-3-phosphate acyltransferase

## Genes in the diagram
GPAM

## Metabolites
CDP-DG(22:6(4Z,7Z,10Z,13Z,16Z,19Z)/22:5(4Z,7Z,10Z,13Z,16Z)); Coenzyme A; Cytidine monophosphate; Cytidine triphosphate; Dihydroxyacetone phosphate; Docosahexaenoyl-CoA; Glycerol 3-phosphate; Hydrogen Ion; LysoPA(22:6(4Z,7Z,10Z,13Z,16Z,19Z)/0:0); NAD; NADH; Osbondoyl-CoA; PA(22:6(4Z,7Z,10Z,13Z,16Z,19Z)/22:5(4Z,7Z,10Z,13Z,16Z)); PG(16:0/16:0); PGP(22:6(4Z,7Z,10Z,13Z,16Z,19Z)/22:5(4Z,7Z,10Z,13Z,16Z)); Phosphate; Pyrophosphate; Water

## References
PMID 16678169, PMID 21173190, PMID 22409430, PMID 16460752, PMID 24549054, PMID 7772607, PMID 14702039, PMID 17974005